SRR22360828_bin.6 (ParkinsonLab/Chicken_microbiome): PEPTIDOGLYCANSYN-PWY2
Organism: an organism or community that the file does not name
6 reactions and 6 genes.

1. glutamate racemase, EC 5.1.1.3
   L-Glutamate <=> D-Glutamate  (cytosol)
   Genes: k141_38991_357_1115
   KEGG R00260; MetaNetX MNXR100288

2. Phosphoenolpyruvate:UDP-N-acetyl-D-glucosamine 1-carboxyvinyl-transferase, EC 2.5.1.7
   Phosphoenolpyruvate + UDP-N-acetylglucosamine => Phosphate + UDP-N-acetylglucosamine enolpyruvate  (cytosol)
   Genes: k141_53872_2_1210 or k141_574_1597_353
   KEGG R00660; MetaNetX MNXR105032

3. D-AlanineD-Alanine ligase (ADP-forming), EC 6.3.2.4
   ATP + 2 D-Alanine => Phosphate + H+ + ADP + Ala-Ala  (cytosol)
   Genes: k141_67561_41_1141
   KEGG R01150; MetaNetX MNXR95678

4. UDP-N-acetylmuramate:L-alanine ligase (ADP-forming), EC 6.3.2.8
   ATP + L-Alanine + UDP-MurNAc => Phosphate + H+ + ADP + UDP-N-acetylmuramoyl-L-alanine  (cytosol)
   Genes: k141_20073_1_1221
   MetaNetX MNXR105039

5. UDPMurAc(oyl-L-Ala-D-gamma-Glu-L-Lys-D-Ala-D-Ala):undecaprenyl-phosphate phospho-N-acetylmuramoyl-pentapeptide-transferase, EC 2.7.8.13
   Undecaprenylphosphate + UDPMurAc(oyl-L-Ala-D-gamma-Glu-L-Lys-D-Ala-D-Ala) <=> UMP + MurAc(oyl-L-Ala-D-gamma-Glu-L-Lys-D-Ala-D-Ala)-diphospho- undecaprenol  (cytosol)
   Genes: k141_43489_1394_504

6. UDP-N-acetylmuramoyl-L-alanyl-gamma-D-glutamyl-meso-2,6-diaminopimeloyl-D-alanyl-D-alanine:undecaprenyl-phosphate phospho-N-acetylmuramoyl-pentapeptide-transferase, EC 2.7.8.13
   Undecaprenylphosphate + UDP-N-acetylmuramoyl-L-alanyl-D-glutamyl-6-carboxy-L-lysyl-D-alanyl- D-alanine <=> UMP + Undecaprenyl-diphospho-N-acetylmuramoyl-L-alanyl-D-glutamyl-meso-2-6-diaminopimeloyl-D-alanyl-D-alanine  (cytosol)
   Genes: k141_43489_1394_504

Genes: k141_38991_357_1115, k141_53872_2_1210, k141_574_1597_353, k141_67561_41_1141, k141_20073_1_1221, k141_43489_1394_504